BiGG (Jingyi-Cai/OptME): LIPOATE METABOLISM
Organism: an organism or community that the file does not name
3 reactions.
The model file names no subsystems; reactions are grouped by the subsystem or pathway that their identifiers have in BiGG, VMH, KEGG or MetaCyc, so a group may be only a fragment of its pathway.

reaction | equation | compartment | EC | gene rule | PMID
RE2459 | Lipoyllysine + H2O ⇌ Lipoate + L-Lysine | cytosol | - | - | -
Dihydrolipoyl Dehydrogenase | H+ + Lipoate + NADH ⇌ Dihydrolipoamide + NAD+ | cytosol | - | - | -
RE1944 | ATP + H+ + Lipoate → Lipoyl-AMP(1-) + Diphosphate | cytosol | 2.7.7.63, 6.3.1.20 | - | -